One subsystem of KBase model GCF_000011805.1, a genome-scale metabolic model of Aliivibrio fischeri ES114: 7 reactions and 9 genes.
The model file names no subsystems; reactions are grouped by the subsystem or pathway that their identifiers have in BiGG, VMH, KEGG or MetaCyc, so a group may be only a fragment of its pathway.

reaction | equation | compartment | EC | gene rule | PMID
Biotin synthase | S-Adenosyl-L-methionine + S + Dethiobiotin => L-Methionine + H+ + BIOT + 5'-Deoxyadenosine | cytosol | 2.8.1.6 | bioB [VF_A1189] | -
Biotin sulfoxide reductase | NADH + H+ + d-biotin d-sulfoxide <=> H2O + NAD + BIOT | cytosol | - | VF_RS18400 [VF_A0990] and VF_RS14425 [VF_A0188] | -
2C-methyl-D-erythritol 2,4 cyclodiphosphate dehydratase | NADH + H+ + 2-C-methyl-D-erythritol2-4-cyclodiphosphate => H2O + NAD + 1-Hydroxy-2-methyl-2-butenyl 4-diphosphate | cytosol | - | ispG [VF_0629] | -
protoporphyrinogen oxidase (anaerobic) | 3 Fumarate + ProtoporphyrinogenIX <=> 3 Succinate + Protoporphyrin | cytosol | 1.3.3.4 | hemG [VF_0028] | -
S-adenosylmethione:2-demethylmenaquinone methyltransferase | S-Adenosyl-L-methionine + 2-Demethylmenaquinone 8 => S-Adenosyl-homocysteine + H+ + Menaquinone 8 | cytosol | - | VF_RS05690 [VF_1094] | -
thiazole phosphate synthesis | ATP + L-Tyrosine + L-Cysteine + 1-deoxy-D-xylulose5-phosphate => H2O + CO2 + PPi + AMP + L-Alanine + 2 H+ + 4-Methyl-5--2-phosphoethyl-thiazole + 4-Hydroxy-benzylalcohol | cytosol | - | thiS [VF_2576] and VF_RS00180 [VF_0034] and VF_RS00190 [VF_0035] | -
4-amino-2-methyl-5-phosphomethylpyrimidine synthetase | H2O + NAD + AIR => NADH + 2 Formate + 4 H+ + 4-Amino-5-phosphomethyl-2-methylpyrimidine | cytosol | - | - | -

Genes: bioB, ispG, hemG, VF_RS05690, thiS, VF_RS00180, VF_RS00190, VF_RS18400, VF_RS14425

Subsystem: Cofactor and Prosthetic Group Biosynthesis